One subsystem of GCA_009680455.1 (dienerlab/2026_strain_course), a genome-scale metabolic model of an organism or community that the file does not name: 9 reactions and 3 genes.

reaction | equation | compartment | EC | gene rule | PMID
ATP:L-glutamate 5-phosphotransferase | ATP + L-Glutamate ⇌ ADP + L-Glutamyl 5-phosphate | cytosol | 2.7.2.11 | WKRD01000005_1_125 | -
L-glutamate-5-semialdehyde:NADP+ 5-oxidoreductase (phosphorylating) | H+ + NADPH + L-Glutamyl 5-phosphate → Phosphate + NADP + L-Glutamate5-semialdehyde | cytosol | 1.2.1.41 | WKRD01000005_1_129 | -
L-glutamate 5-semialdehyde dehydratase (spontaneous) | L-Glutamate5-semialdehyde → H2O + H+ + 1-Pyrroline-5-carboxylate | cytosol | - | - | -
L-Proline:NAD+ 5-oxidoreductase | 2 H+ + NADH + 1-Pyrroline-5-carboxylate → NAD + L-Proline | cytosol | 1.5.1.2 | WKRD01000005_1_255 | -
proline oxidase | L-Proline + Ubiquinone-8 → H+ + 1-Pyrroline-5-carboxylate + Ubiquinol-8 | cytosol | 1.5.1.2 | WKRD01000005_1_255 | -
L-Proline:NADP+ 5-oxidoreductase | 2 H+ + NADPH + 1-Pyrroline-5-carboxylate → NADP + L-Proline | cytosol | 1.5.1.2 | WKRD01000005_1_255 | -
trans-4-Hydroxy-L-proline:NAD+ 5-oxidoreductase | NAD + trans-4-Hydroxy-L-proline → 2 H+ + NADH + 3-Hydroxy-L-1-pyrroline-5-carboxylate | cytosol | 1.5.1.2 | WKRD01000005_1_255 | -
trans-4-Hydroxy-L-proline:NADP+ 5-oxidoreductase | NADP + trans-4-Hydroxy-L-proline → 2 H+ + NADPH + 3-Hydroxy-L-1-pyrroline-5-carboxylate | cytosol | 1.5.1.2 | WKRD01000005_1_255 | -
(S)-4-Amino-5-oxopentanoate:NADP+ 5-oxidoreductase | NADPH + L-Glutamyl 1-phosphate → Phosphate + NADP + L-Glutamate1-semialdehyde | cytosol | 1.2.1.41 | WKRD01000005_1_129 | -

Subsystem: L-proline biosynthesis I